One subsystem of iGC535_FructoseHigh (abzuniga22/gem3), a genome-scale metabolic model of Nitrosomonas europaea: 4 reactions and 4 genes.

1. Phosphoribulokinase, EC 2.7.1.19
   ATP + D-Ribulose 5-phosphate => ADP + H+ + D-Ribulose 1,5-bisphosphate  (cytosol)
   Genes: ALW85_RS07710

2. Ribulose-bisphosphate carboxylase, EC 4.1.1.39
   CO2 + H2O + D-Ribulose 1,5-bisphosphate => 2 3-Phospho-D-glycerate + 2 H+  (cytosol)
   Genes: (ALW85_RS09995) and (ALW85_RS10000)

3. Ribulose-bisphosphate carboxylase, EC 1.13.11, 4.1.1.39
   O2 + D-Ribulose 1,5-bisphosphate => 3-Phospho-D-glycerate + 2 H+ + 2-Phosphoglycolate  (cytosol)
   Genes: (ALW85_RS09995) and (ALW85_RS10000)

4. Sedoheptulose-bisphosphatase, EC 3.1.3.11, 3.1.3.37
   H2O + Sedoheptulose 1,7-bisphosphate => Phosphate + Sedoheptulose 7-phosphate  (cytosol)
   Genes: ALW85_RS02755

Subsystem: Carbon fixation